One subsystem of reduced_model_S37 (LewisLabUCSD/iCHO3K), a genome-scale metabolic model of an organism or community that the file does not name: 6 reactions and 7 genes.

reaction | equation | compartment | EC | gene rule | PMID
Desmosterol Reductase | H+ + NADPH + desmosterol; 3beta-cholesta-5,24-dien-3-ol → NADP+ + chsterol c | endoplasmic reticulum | - | Dhcr24 | -
Hydroxymethylglutaryl CoA reductase (ir) in cytosol | 2 H+ + 2 NADPH + hydroxymethylglutaryl coa c27h39n7o20p3s ⇌ 2 NADP+ + CoA + (r)-mevalonate; 3,5-dihydroxy-3-methylvaleric acid | cytosol | - | Hmgcr | -
mevalonate kinase (atp) cytosol | atp c10h12n5o13p3 + (r)-mevalonate; 3,5-dihydroxy-3-methylvaleric acid → H+ + adp c10h12n5o10p2 + r 5 phosphomevalonate c6h10o7p | cytosol | - | Mvk | -
phosphomevalonate kinase, cytosol | atp c10h12n5o13p3 + r 5 phosphomevalonate c6h10o7p → adp c10h12n5o10p2 + r 5 diphosphomevalonate c6h10o10p2 | cytosol | - | Pmvk | -
diphosphomevalonate decarboxylase, cytosol | atp c10h12n5o13p3 + r 5 diphosphomevalonate c6h10o10p2 → co2 + phosphate + adp c10h12n5o10p2 + isopentenyl diphosphate | cytosol | - | Mvd | -
isopentenyl-diphosphate D-isomerase | isopentenyl diphosphate ⇌ dimethylallyl diphosphate | cytosol | 5.3.3.2 | Idi2 or Idi1 | -

Genes: Mvd, Dhcr24, Hmgcr, Idi2, Idi1, Mvk, Pmvk

Subsystem: SQUALENE AND CHOLESTEROL SYNTHESIS